Inorganic Ion Transport and Metabolism in Campylobacter volucris LMG 24379
Subsystem of KBase model GCF_000816345.1, a genome-scale metabolic model of Campylobacter volucris LMG 24379. It holds 7 reactions and 10 genes.
The model file names no subsystems; reactions are grouped by the subsystem or pathway that their identifiers have in BiGG, VMH, KEGG or MetaCyc, so a group may be only a fragment of its pathway.

reaction | equation | compartment | EC | gene rule | PMID
Cadmium-translocating P-type ATPase | H2O [cytosol] + ATP [cytosol] + Cd2+ [cytosol] -> ADP [cytosol] + Phosphate [cytosol] + H+ [cytosol] + Cd2+ [extracellular space] | several | 3.6.3.3, 3.6.3.46, 3.A.3.-.- | CVOL_RS05275 and CVOL_RS02800 | -
iron (II) transport via ABC system | H2O [cytosol] + ATP [cytosol] + Fe2+ [extracellular space] -> ADP [cytosol] + Phosphate [cytosol] + H+ [cytosol] + Fe2+ [cytosol] | several | - | CVOL_RS01400 | -
phosphate-transporting ATPase | H2O [cytosol] + ATP [cytosol] + Phosphate [extracellular space] <-> ADP [cytosol] + 2 Phosphate [cytosol] + H+ [cytosol] | several | 3.6.3.27, 3.A.1.7.-, 7.3.2.1 | CVOL_RS03990 and CVOL_RS03985 and CVOL_RS03975 and CVOL_RS03980 | -
zinc transport via ABC system | H2O [cytosol] + ATP [cytosol] + Zn2+ [extracellular space] -> ADP [cytosol] + Phosphate [cytosol] + Zn2+ [cytosol] + H+ [cytosol] | several | 3.A.1.15.-, 7.2.2.s | CVOL_RS00195 and CVOL_RS00185 and CVOL_RS00180 | -
ATP phosphohydrolase (ferric-ion-transporting) | H2O [cytosol] + ATP [cytosol] + fe3 [extracellular space] -> ADP [cytosol] + Phosphate [cytosol] + H+ [cytosol] + fe3 [cytosol] | several | 3.6.3.30, 7.2.2.e | - | -
Mercury (Hg+2) ABC transporter | H2O [cytosol] + ATP [cytosol] + Hg2+ [cytosol] -> ADP [cytosol] + Phosphate [cytosol] + H+ [cytosol] + Hg2+ [extracellular space] | several | - | CVOL_RS05275 and CVOL_RS02800 | -
Hydrogen sulfide oxidation | Sulfate + H+ -> 2 O2 + H2S | cytosol | - | - | -

Genes: CVOL_RS05275, CVOL_RS02800, CVOL_RS01400, CVOL_RS03990, CVOL_RS03985, CVOL_RS03975, CVOL_RS03980, CVOL_RS00195, CVOL_RS00185, CVOL_RS00180